# Cardiolipin Biosynthesis CL(10:0/17:0/i-18:0/i-18:0) (SMP0178544, PW180236)

Organism: Homo sapiens
Category: Metabolite Pathway / Metabolic

## Summary
Cardiolipin (CL) is an important component of the inner mitochondrial membrane where it constitutes about 20% of the total lipid composition. It is essential for the optimal function of numerous enzymes that are involved in mitochondrial energy metabolism (Wikipedia). Cardiolipin biosynthesis occurs mainly in the mitochondria, but there also exists an alternative synthesis route for CDP-diacylglycerol that takes place in the endoplasmic reticulum. This second route may supplement this pathway. All membrane-localized enzymes are coloured dark green in the image. First, dihydroxyacetone phosphate (or glycerone phosphate) from glycolysis is used by the cytosolic enzyme glycerol-3-phosphate dehydrogenase [NAD(+)] to synthesize sn-glycerol 3-phosphate. Second, the mitochondrial outer membrane enzyme glycerol-3-phosphate acyltransferase esterifies an acyl-group to the sn-1 position of sn-glycerol 3-phosphate to form 1-acyl-sn-glycerol 3-phosphate (lysophosphatidic acid or LPA). Third, the enzyme 1-acyl-sn-glycerol-3-phosphate acyltransferase converts LPA into phosphatidic acid (PA or 1,2-diacyl-sn-glycerol 3-phosphate) by esterifying an acyl-group to the sn-2 position of the glycerol backbone. PA is then transferred to the inner mitochondrial membrane to continue cardiolipin synthesis. Fourth, magnesium-dependent phosphatidate cytidylyltransferase catalyzes the conversion of PA into CDP-diacylglycerol. Fifth, CDP-diacylglycerol--glycerol-3-phosphate 3-phosphatidyltransferase synthesizes phosphatidylglycerophosphate (PGP). Sixth, phosphatidylglycerophosphatase and protein-tyrosine phosphatase dephosphorylates PGP to form phosphatidylglycerol (PG). Last, cardiolipin synthase catalyzes the synthesis of cardiolipin by transferring a phosphatidyl group from a second CDP-diacylglycerol to PG. It requires a divalent metal cation cofactor.

## Proteins
Glycerol-3-phosphate dehydrogenase [NAD(+)], cytoplasmic (GPD1, P21695); 1-Acyl-sn-glycerol-3-phosphate acyltransferase epsilon (AGPAT5, Q9NUQ2); Phosphatidate cytidylyltransferase 2 (CDS2, O95674); CDP-diacylglycerol--glycerol-3-phosphate 3-phosphatidyltransferase, mitochondrial (PGS1, Q32NB8); Phosphatidylglycerophosphatase and protein-tyrosine phosphatase 1 (PTPMT1, Q8WUK0); Cardiolipin synthase (CRLS1, Q9UJA2); Glycerol-3-phosphate acyltransferase

## Genes in the diagram
GPAM

## Metabolites
CDP-DG(i-18:0/i-18:0); Coenzyme A; Cytidine monophosphate; Cytidine triphosphate; Decanoyl-CoA; Dihydroxyacetone phosphate; Glycerol 3-phosphate; Heptadecanoyl-CoA; Hydrogen Ion; LysoPA(10:0/0:0); NAD; NADH; PA(10:0/17:0); PG(16:0/16:0); Phosphate; Pyrophosphate; Water

## Reactions among these elements
1. Dihydroxyacetone phosphate + NADH => Glycerol 3-phosphate + NAD; catalyst: Glycerol-3-phosphate dehydrogenase [NAD(+)], cytoplasmic (GPD1)
2. Decanoyl-CoA + Glycerol 3-phosphate => Coenzyme A + LysoPA(10:0/0:0); catalyst: Glycerol-3-phosphate acyltransferase (GPAM), glycerol-3-phosphate acyltransferase
3. LysoPA(10:0/0:0) + Heptadecanoyl-CoA => Coenzyme A + PA(10:0/17:0); catalyst: 1-Acyl-sn-glycerol-3-phosphate acyltransferase epsilon

## References
PMID 16678169, PMID 21173190, PMID 22409430, PMID 16460752, PMID 24549054, PMID 7772607, PMID 14702039, PMID 17974005